One subsystem of Andres (Talon-Jost/SynCom), a genome-scale metabolic model of an organism or community that the file does not name: 47 reactions and 5 genes.

1. Butanoate:CoA ligase (AMP-forming), EC 6.2.1.3
   ATP + CoA + Butyrate => PPi + H+ + AMP + Butyryl-CoA  (cytosol)
   Genes: gnl_DSMZ_unitig_0_quiver_consensus_3200476_3202149 or gnl_DSMZ_unitig_0_quiver_consensus_4565180_4563591 or gnl_DSMZ_unitig_0_quiver_consensus_5015478_5013751 or gnl_DSMZ_unitig_0_quiver_consensus_5258049_5256388 or gnl_DSMZ_unitig_0_quiver_consensus_5260070_5258406

2. FACOAL140(ISO), EC 6.2.1.3
   ATP + CoA + fa1 => PPi + AMP + fa1coa  (cytosol)
   Genes: gnl_DSMZ_unitig_0_quiver_consensus_3200476_3202149 or gnl_DSMZ_unitig_0_quiver_consensus_4565180_4563591 or gnl_DSMZ_unitig_0_quiver_consensus_5015478_5013751 or gnl_DSMZ_unitig_0_quiver_consensus_5258049_5256388 or gnl_DSMZ_unitig_0_quiver_consensus_5260070_5258406

3. FACOAL150(anteiso), EC 6.2.1.3
   ATP + CoA + fa4 => PPi + AMP + fa4coa  (cytosol)
   Genes: gnl_DSMZ_unitig_0_quiver_consensus_3200476_3202149 or gnl_DSMZ_unitig_0_quiver_consensus_4565180_4563591 or gnl_DSMZ_unitig_0_quiver_consensus_5015478_5013751 or gnl_DSMZ_unitig_0_quiver_consensus_5258049_5256388 or gnl_DSMZ_unitig_0_quiver_consensus_5260070_5258406

4. FACOAL150(ISO), EC 6.2.1.3
   ATP + CoA + fa3 => PPi + AMP + fa3coa  (cytosol)
   Genes: gnl_DSMZ_unitig_0_quiver_consensus_3200476_3202149 or gnl_DSMZ_unitig_0_quiver_consensus_4565180_4563591 or gnl_DSMZ_unitig_0_quiver_consensus_5015478_5013751 or gnl_DSMZ_unitig_0_quiver_consensus_5258049_5256388 or gnl_DSMZ_unitig_0_quiver_consensus_5260070_5258406

5. FACOAL160(ISO), EC 6.2.1.3
   ATP + CoA + fa6 => PPi + AMP + fa6coa  (cytosol)
   Genes: gnl_DSMZ_unitig_0_quiver_consensus_3200476_3202149 or gnl_DSMZ_unitig_0_quiver_consensus_4565180_4563591 or gnl_DSMZ_unitig_0_quiver_consensus_5015478_5013751 or gnl_DSMZ_unitig_0_quiver_consensus_5258049_5256388 or gnl_DSMZ_unitig_0_quiver_consensus_5260070_5258406

6. FACOAL170(anteiso), EC 6.2.1.3
   ATP + CoA + fa12 => PPi + AMP + fa12coa  (cytosol)
   Genes: gnl_DSMZ_unitig_0_quiver_consensus_3200476_3202149 or gnl_DSMZ_unitig_0_quiver_consensus_4565180_4563591 or gnl_DSMZ_unitig_0_quiver_consensus_5015478_5013751 or gnl_DSMZ_unitig_0_quiver_consensus_5258049_5256388 or gnl_DSMZ_unitig_0_quiver_consensus_5260070_5258406

7. FACOAL170(ISO), EC 6.2.1.3
   ATP + CoA + fa11 => PPi + AMP + fa11coa  (cytosol)
   Genes: gnl_DSMZ_unitig_0_quiver_consensus_3200476_3202149 or gnl_DSMZ_unitig_0_quiver_consensus_4565180_4563591 or gnl_DSMZ_unitig_0_quiver_consensus_5015478_5013751 or gnl_DSMZ_unitig_0_quiver_consensus_5258049_5256388 or gnl_DSMZ_unitig_0_quiver_consensus_5260070_5258406

8. fatty-acid-CoA ligase (decanoate transport via vectoral Co-A coupling), EC 6.2.1.3
   ATP [cytosol] + CoA [cytosol] + H+ [extracellular space] + Decanoate [extracellular space] => PPi [cytosol] + 2 H+ [cytosol] + AMP [cytosol] + Decanoyl-CoA [cytosol]
   Genes: gnl_DSMZ_unitig_0_quiver_consensus_3200476_3202149 or gnl_DSMZ_unitig_0_quiver_consensus_4565180_4563591 or gnl_DSMZ_unitig_0_quiver_consensus_5015478_5013751 or gnl_DSMZ_unitig_0_quiver_consensus_5258049_5256388 or gnl_DSMZ_unitig_0_quiver_consensus_5260070_5258406

9. decanoyl-CoA hydrolase, EC 3.1.2.2
   H2O + Decanoyl-CoA => H+ + CoA + Decanoate  (cytosol)

10. fatty-acid--CoA ligase (decanoate), peroxisomal, EC 6.2.1.3
   ATP + CoA + Decanoate => PPi + H+ + AMP + Decanoyl-CoA  (cytosol)
   Genes: gnl_DSMZ_unitig_0_quiver_consensus_3200476_3202149 or gnl_DSMZ_unitig_0_quiver_consensus_4565180_4563591 or gnl_DSMZ_unitig_0_quiver_consensus_5015478_5013751 or gnl_DSMZ_unitig_0_quiver_consensus_5258049_5256388 or gnl_DSMZ_unitig_0_quiver_consensus_5260070_5258406

11. fatty-acid-CoA ligase (dodecanoate transport via vectoral Co-A coupling), EC 6.2.1.3
   ATP [cytosol] + CoA [cytosol] + H+ [extracellular space] + ddca [extracellular space] => PPi [cytosol] + 2 H+ [cytosol] + AMP [cytosol] + Lauroyl-CoA [cytosol]
   Genes: gnl_DSMZ_unitig_0_quiver_consensus_3200476_3202149 or gnl_DSMZ_unitig_0_quiver_consensus_4565180_4563591 or gnl_DSMZ_unitig_0_quiver_consensus_5015478_5013751 or gnl_DSMZ_unitig_0_quiver_consensus_5258049_5256388 or gnl_DSMZ_unitig_0_quiver_consensus_5260070_5258406

12. lauroyl-CoA hydrolase, EC 3.1.2.2
   H2O + Lauroyl-CoA => H+ + CoA + ddca  (cytosol)

13. acyl-coenzyme A ligase, EC 6.2.1.3
   ATP + CoA + ddca => PPi + H+ + AMP + Lauroyl-CoA  (cytosol)
   Genes: gnl_DSMZ_unitig_0_quiver_consensus_3200476_3202149 or gnl_DSMZ_unitig_0_quiver_consensus_4565180_4563591 or gnl_DSMZ_unitig_0_quiver_consensus_5015478_5013751 or gnl_DSMZ_unitig_0_quiver_consensus_5258049_5256388 or gnl_DSMZ_unitig_0_quiver_consensus_5260070_5258406

14. fatty-acid-CoA ligase (tetradecanoate transport via vectoral Co-A coupling), EC 6.2.1.3
   ATP [cytosol] + CoA [cytosol] + H+ [extracellular space] + Myristic acid [extracellular space] => PPi [cytosol] + 2 H+ [cytosol] + AMP [cytosol] + Myristoyl-CoA [cytosol]
   Genes: gnl_DSMZ_unitig_0_quiver_consensus_3200476_3202149 or gnl_DSMZ_unitig_0_quiver_consensus_4565180_4563591 or gnl_DSMZ_unitig_0_quiver_consensus_5015478_5013751 or gnl_DSMZ_unitig_0_quiver_consensus_5258049_5256388 or gnl_DSMZ_unitig_0_quiver_consensus_5260070_5258406

15. myristoyl-CoA hydrolase, EC 3.1.2.2
   H2O + Myristoyl-CoA => H+ + CoA + Myristic acid  (cytosol)

16. acyl-coenzyme A ligase, EC 6.2.1.3
   ATP + CoA + Myristic acid => PPi + H+ + AMP + Myristoyl-CoA  (cytosol)
   Genes: gnl_DSMZ_unitig_0_quiver_consensus_3200476_3202149 or gnl_DSMZ_unitig_0_quiver_consensus_4565180_4563591 or gnl_DSMZ_unitig_0_quiver_consensus_5015478_5013751 or gnl_DSMZ_unitig_0_quiver_consensus_5258049_5256388 or gnl_DSMZ_unitig_0_quiver_consensus_5260070_5258406

17. fatty-acid-CoA ligase (tetradecenoate transport via vectoral Co-A coupling), EC 6.2.1.3
   ATP [cytosol] + CoA [cytosol] + H+ [extracellular space] + tetradecenoate [extracellular space] => PPi [cytosol] + H+ [cytosol] + AMP [cytosol] + Tetradecenoyl-CoA [cytosol]
   Genes: gnl_DSMZ_unitig_0_quiver_consensus_3200476_3202149 or gnl_DSMZ_unitig_0_quiver_consensus_4565180_4563591 or gnl_DSMZ_unitig_0_quiver_consensus_5015478_5013751 or gnl_DSMZ_unitig_0_quiver_consensus_5258049_5256388 or gnl_DSMZ_unitig_0_quiver_consensus_5260070_5258406

18. fatty-acid-CoA ligase (hexadecanoate transport via vectoral Co-A coupling), EC 6.2.1.3
   ATP [cytosol] + CoA [cytosol] + H+ [extracellular space] + Palmitate [extracellular space] => PPi [cytosol] + 2 H+ [cytosol] + AMP [cytosol] + Palmitoyl-CoA [cytosol]
   Genes: gnl_DSMZ_unitig_0_quiver_consensus_3200476_3202149 or gnl_DSMZ_unitig_0_quiver_consensus_4565180_4563591 or gnl_DSMZ_unitig_0_quiver_consensus_5015478_5013751 or gnl_DSMZ_unitig_0_quiver_consensus_5258049_5256388 or gnl_DSMZ_unitig_0_quiver_consensus_5260070_5258406

19. Palmitoyl-CoA hydrolase, EC 3.1.2.2
   H2O + Palmitoyl-CoA => H+ + CoA + Palmitate  (cytosol)

20. Palmitate:CoA ligase (AMP-forming), EC 6.2.1.3
   ATP + CoA + Palmitate => PPi + H+ + AMP + Palmitoyl-CoA  (cytosol)
   Genes: gnl_DSMZ_unitig_0_quiver_consensus_3200476_3202149 or gnl_DSMZ_unitig_0_quiver_consensus_4565180_4563591 or gnl_DSMZ_unitig_0_quiver_consensus_5015478_5013751 or gnl_DSMZ_unitig_0_quiver_consensus_5258049_5256388 or gnl_DSMZ_unitig_0_quiver_consensus_5260070_5258406

21. fatty-acid-CoA ligase (hexadecenoate transport via vectoral Co-A coupling), EC 6.2.1.3
   ATP [cytosol] + CoA [cytosol] + H+ [extracellular space] + hexadecenoate [extracellular space] => PPi [cytosol] + H+ [cytosol] + AMP [cytosol] + Hexadecenoyl-CoA [cytosol]
   Genes: gnl_DSMZ_unitig_0_quiver_consensus_3200476_3202149 or gnl_DSMZ_unitig_0_quiver_consensus_4565180_4563591 or gnl_DSMZ_unitig_0_quiver_consensus_5015478_5013751 or gnl_DSMZ_unitig_0_quiver_consensus_5258049_5256388 or gnl_DSMZ_unitig_0_quiver_consensus_5260070_5258406

22. fatty-acid-CoA ligase (octadecanoate transport via vectoral Co-A coupling), EC 6.2.1.3
   ATP [cytosol] + CoA [cytosol] + H+ [extracellular space] + ocdca [extracellular space] => PPi [cytosol] + 2 H+ [cytosol] + AMP [cytosol] + strcoa [cytosol]
   Genes: gnl_DSMZ_unitig_0_quiver_consensus_3200476_3202149 or gnl_DSMZ_unitig_0_quiver_consensus_4565180_4563591 or gnl_DSMZ_unitig_0_quiver_consensus_5015478_5013751 or gnl_DSMZ_unitig_0_quiver_consensus_5258049_5256388 or gnl_DSMZ_unitig_0_quiver_consensus_5260070_5258406

23. Stearoyl-CoA hydrolase, EC 3.1.2.2
   H2O + strcoa => H+ + CoA + ocdca  (cytosol)

24. acyl-coenzyme A ligase, EC 6.2.1.3
   ATP + CoA + ocdca => PPi + H+ + AMP + strcoa  (cytosol)
   Genes: gnl_DSMZ_unitig_0_quiver_consensus_3200476_3202149 or gnl_DSMZ_unitig_0_quiver_consensus_4565180_4563591 or gnl_DSMZ_unitig_0_quiver_consensus_5015478_5013751 or gnl_DSMZ_unitig_0_quiver_consensus_5258049_5256388 or gnl_DSMZ_unitig_0_quiver_consensus_5260070_5258406

25. fatty-acid-CoA ligase (octadecenoate transport via vectoral Co-A coupling), EC 6.2.1.3
   ATP [cytosol] + CoA [cytosol] + H+ [extracellular space] + octadecenoate [extracellular space] => PPi [cytosol] + H+ [cytosol] + AMP [cytosol] + Octadecenoyl-CoA [cytosol]
   Genes: gnl_DSMZ_unitig_0_quiver_consensus_3200476_3202149 or gnl_DSMZ_unitig_0_quiver_consensus_4565180_4563591 or gnl_DSMZ_unitig_0_quiver_consensus_5015478_5013751 or gnl_DSMZ_unitig_0_quiver_consensus_5258049_5256388 or gnl_DSMZ_unitig_0_quiver_consensus_5260070_5258406

26. fatty-acid-CoA ligase (hexanoate transport via vectoral Co-A coupling), EC 6.2.1.3
   ATP [cytosol] + CoA [cytosol] + H+ [extracellular space] + Hexanoate [extracellular space] => PPi [cytosol] + 2 H+ [cytosol] + AMP [cytosol] + Hexanoyl-CoA [cytosol]
   Genes: gnl_DSMZ_unitig_0_quiver_consensus_3200476_3202149 or gnl_DSMZ_unitig_0_quiver_consensus_4565180_4563591 or gnl_DSMZ_unitig_0_quiver_consensus_5015478_5013751 or gnl_DSMZ_unitig_0_quiver_consensus_5258049_5256388 or gnl_DSMZ_unitig_0_quiver_consensus_5260070_5258406

27. fatty-acid-CoA ligase (octanoate transport via vectoral Co-A coupling), EC 6.2.1.3
   ATP [cytosol] + CoA [cytosol] + H+ [extracellular space] + octanoate [extracellular space] => PPi [cytosol] + 2 H+ [cytosol] + AMP [cytosol] + Octanoyl-CoA [cytosol]
   Genes: gnl_DSMZ_unitig_0_quiver_consensus_3200476_3202149 or gnl_DSMZ_unitig_0_quiver_consensus_4565180_4563591 or gnl_DSMZ_unitig_0_quiver_consensus_5015478_5013751 or gnl_DSMZ_unitig_0_quiver_consensus_5258049_5256388 or gnl_DSMZ_unitig_0_quiver_consensus_5260070_5258406

28. octanoyl-CoA ligase, EC 6.2.1.3
   ATP + CoA + octanoate => PPi + H+ + AMP + Octanoyl-CoA  (cytosol)
   Genes: gnl_DSMZ_unitig_0_quiver_consensus_3200476_3202149 or gnl_DSMZ_unitig_0_quiver_consensus_4565180_4563591 or gnl_DSMZ_unitig_0_quiver_consensus_5015478_5013751 or gnl_DSMZ_unitig_0_quiver_consensus_5258049_5256388 or gnl_DSMZ_unitig_0_quiver_consensus_5260070_5258406

29. fatty-acid--CoA ligase (octadecynoate), EC 6.2.1.3
   ATP + CoA + octadecynoate => PPi + AMP + Octadecynoyl-CoA  (cytosol)
   Genes: gnl_DSMZ_unitig_0_quiver_consensus_3200476_3202149 or gnl_DSMZ_unitig_0_quiver_consensus_4565180_4563591 or gnl_DSMZ_unitig_0_quiver_consensus_5015478_5013751 or gnl_DSMZ_unitig_0_quiver_consensus_5258049_5256388 or gnl_DSMZ_unitig_0_quiver_consensus_5260070_5258406

30. fatty-acid--CoA ligase (Iso-C16:1), EC 6.2.1.3
   ATP + CoA + Fatty acid (Iso-C16:1) <=> PPi + H+ + AMP + Iso-C16:1 CoA  (cytosol)
   Genes: gnl_DSMZ_unitig_0_quiver_consensus_3200476_3202149 or gnl_DSMZ_unitig_0_quiver_consensus_4565180_4563591 or gnl_DSMZ_unitig_0_quiver_consensus_5015478_5013751 or gnl_DSMZ_unitig_0_quiver_consensus_5258049_5256388 or gnl_DSMZ_unitig_0_quiver_consensus_5260070_5258406

31. fatty-acid--CoA ligase (anteiso-C17:1), EC 6.2.1.3
   ATP + CoA + Fatty acid (Anteiso-C17:1) <=> PPi + H+ + AMP + Anteiso-C17:1 CoA  (cytosol)
   Genes: gnl_DSMZ_unitig_0_quiver_consensus_3200476_3202149 or gnl_DSMZ_unitig_0_quiver_consensus_4565180_4563591 or gnl_DSMZ_unitig_0_quiver_consensus_5015478_5013751 or gnl_DSMZ_unitig_0_quiver_consensus_5258049_5256388 or gnl_DSMZ_unitig_0_quiver_consensus_5260070_5258406

32. fatty-acid--CoA ligase (Iso-C17:1), EC 6.2.1.3
   ATP + CoA + Fatty acid (Iso-C17:1) <=> PPi + H+ + AMP + Iso-C17:1 CoA  (cytosol)
   Genes: gnl_DSMZ_unitig_0_quiver_consensus_3200476_3202149 or gnl_DSMZ_unitig_0_quiver_consensus_4565180_4563591 or gnl_DSMZ_unitig_0_quiver_consensus_5015478_5013751 or gnl_DSMZ_unitig_0_quiver_consensus_5258049_5256388 or gnl_DSMZ_unitig_0_quiver_consensus_5260070_5258406

33. fatty-acid--CoA ligase (Iso-C14:0), EC 6.2.1.3
   ATP + CoA + fa1 => PPi + AMP + Iso-C14:0 CoA  (cytosol)
   Genes: gnl_DSMZ_unitig_0_quiver_consensus_3200476_3202149 or gnl_DSMZ_unitig_0_quiver_consensus_4565180_4563591 or gnl_DSMZ_unitig_0_quiver_consensus_5015478_5013751 or gnl_DSMZ_unitig_0_quiver_consensus_5258049_5256388 or gnl_DSMZ_unitig_0_quiver_consensus_5260070_5258406

34. fatty-acid--CoA ligase (anteiso-C15:0), EC 6.2.1.3
   ATP + CoA + fa4 => PPi + AMP + Anteiso-C15:0 CoA  (cytosol)
   Genes: gnl_DSMZ_unitig_0_quiver_consensus_3200476_3202149 or gnl_DSMZ_unitig_0_quiver_consensus_4565180_4563591 or gnl_DSMZ_unitig_0_quiver_consensus_5015478_5013751 or gnl_DSMZ_unitig_0_quiver_consensus_5258049_5256388 or gnl_DSMZ_unitig_0_quiver_consensus_5260070_5258406

35. fatty-acid--CoA ligase (Iso-C15:0), EC 6.2.1.3
   ATP + CoA + fa3 => PPi + AMP + Iso-C15:0 CoA  (cytosol)
   Genes: gnl_DSMZ_unitig_0_quiver_consensus_3200476_3202149 or gnl_DSMZ_unitig_0_quiver_consensus_4565180_4563591 or gnl_DSMZ_unitig_0_quiver_consensus_5015478_5013751 or gnl_DSMZ_unitig_0_quiver_consensus_5258049_5256388 or gnl_DSMZ_unitig_0_quiver_consensus_5260070_5258406

36. fatty-acid--CoA ligase (Iso-C16:0), EC 6.2.1.3
   ATP + CoA + fa6 => PPi + AMP + Iso-C16:0 CoA  (cytosol)
   Genes: gnl_DSMZ_unitig_0_quiver_consensus_3200476_3202149 or gnl_DSMZ_unitig_0_quiver_consensus_4565180_4563591 or gnl_DSMZ_unitig_0_quiver_consensus_5015478_5013751 or gnl_DSMZ_unitig_0_quiver_consensus_5258049_5256388 or gnl_DSMZ_unitig_0_quiver_consensus_5260070_5258406

37. fatty-acid--CoA ligase (Iso-C17:0), EC 6.2.1.3
   ATP + CoA + fa11 => PPi + AMP + Iso-C17:0 CoA  (cytosol)
   Genes: gnl_DSMZ_unitig_0_quiver_consensus_3200476_3202149 or gnl_DSMZ_unitig_0_quiver_consensus_4565180_4563591 or gnl_DSMZ_unitig_0_quiver_consensus_5015478_5013751 or gnl_DSMZ_unitig_0_quiver_consensus_5258049_5256388 or gnl_DSMZ_unitig_0_quiver_consensus_5260070_5258406

38. Icosanoyl-CoA hydrolase, EC 3.1.2.2
   H2O + Icosanoyl-CoA => 2 H+ + CoA + Arachidic acid  (cytosol)

39. Oleoyl-CoA hydrolase, EC 3.1.2.2
   H2O + Oleoyl-CoA => H+ + CoA + Oleate  (cytosol)

40. acyl coa transferase (c18:1(c9)), EC 6.2.1.3
   ATP + CoA + Oleate => PPi + H+ + AMP + cis-octadec-9-enoyl-coa  (cytosol)
   Genes: gnl_DSMZ_unitig_0_quiver_consensus_3200476_3202149 or gnl_DSMZ_unitig_0_quiver_consensus_4565180_4563591 or gnl_DSMZ_unitig_0_quiver_consensus_5015478_5013751 or gnl_DSMZ_unitig_0_quiver_consensus_5258049_5256388 or gnl_DSMZ_unitig_0_quiver_consensus_5260070_5258406

41. Linoleoyl-CoA hydrolase, EC 3.1.2.2
   H2O + Linoleoyl-CoA => 2 H+ + CoA + Linoleate  (cytosol)

42. rxn11713, EC 3.1.2.2
   H2O + alpha-Linolenoyl-CoA => 2 H+ + CoA + Linolenate  (cytosol)

43. rxn11714, EC 3.1.2.2
   H2O + (5Z,8Z,11Z,14Z,17Z)-Icosapentaenoyl-CoA => 2 H+ + CoA + Eicosapentaenoic acid  (cytosol)

44. rxn11715, EC 3.1.2.2
   H2O + (4Z,7Z,10Z,13Z,16Z,19Z)-Docosahexaenoyl-CoA => 2 H+ + CoA + Docosahexaenoic acid  (cytosol)

45. rxn11716, EC 3.1.2.2
   H2O + gamma-Linolenoyl-CoA => 2 H+ + CoA + Gamolenic acid  (cytosol)

46. rxn11717, EC 3.1.2.2
   H2O + 8,11,14-Icosatrienoyl-CoA => 2 H+ + CoA + 8,11,14-Icosatrienoate  (cytosol)

47. rxn11718, EC 3.1.2.2
   H2O + Arachidonyl-CoA => 2 H+ + CoA + Arachidonate  (cytosol)

Subsystem: stearate biosynthesis I (animals and fungi)